E_coli_H10407 (behzadk/ParaGEM): Starch and sucrose metabolism
Organism: an organism or community that the file does not name
3 reactions and 3 genes.
The model file names no subsystems; reactions are grouped by the subsystem or pathway that their identifiers have in BiGG, VMH, KEGG or MetaCyc, so a group may be only a fragment of its pathway.

- H2O + Alpha,alpha'-Trehalose 6-phosphate -> D-Fructose + D-Glucose 6-phosphate in the cytosol. Beta-fructofuranosidase, encoded by CBJ03476_1.
- Maltose + Phosphate -> D-Glucose + Beta D Glucose 1 phosphate in the cytosol. Maltose phosphorylase (EC 2.4.1.8), encoded by CBJ00923_1.
- H2O + Trehalose -> 2 D-Glucose in the extracellular space. Alpha,alpha-trehalase (EC 3.2.1.28), encoded by CBJ00803_1.

Genes: CBJ03476_1, CBJ00923_1, CBJ00803_1